(5Z)-dodecenoate biosynthesis II in an organism or community that the file does not name
Subsystem of GCA_006742065.1 (dienerlab/2026_strain_course), a genome-scale metabolic model of an organism or community that the file does not name. It holds 80 reactions and 7 genes.

1. Dodecanoyl-[acyl-carrier protein]:malonyl-CoA C-acyltransferase(decarboxylating, oxoacyl- and enoyl-reducing) (rxn05324_c0), EC 1.3.1.9
   H+ + NADH + (2E)-Dodecenoyl-[acp] -> NAD + Dodecanoyl-ACP  (cytosol)
   Genes: AP019716_1_2532 or AP019716_1_594

2. dodecanoyl-[acyl-carrier-protein]:malonyl-[acyl-carrier-protein] C-acyltransferase (decarboxylating) (rxn05345_c0), EC 2.3.1.179, 2.3.1.41
   H+ + Dodecanoyl-ACP + Malonyl-acyl-carrierprotein- -> CO2 + 3-oxotetradecanoyl-acp + ACP  (cytosol)
   Genes: AP019716_1_2529 or AP019716_1_2530 or AP019716_1_2534 or AP019716_1_594

3. (3R)-3-Hydroxytetradecanoyl-[acyl-carrier-protein]:NADP+ oxidoreductase (rxn05342_c0), EC 1.1.1.100
   NADP + HMA <-> H+ + NADPH + 3-oxotetradecanoyl-acp  (cytosol)
   Genes: AP019716_1_2530 or AP019716_1_594

4. (3R)-3-Hydroxybutanoyl-[acyl-carrier-protein] hydro-lyase (rxn05329_c0), EC 4.2.1.59
   (R)-3-Hydroxybutanoyl-[acyl-carrier protein] -> H2O + But-2-enoyl-[acyl-carrier protein]  (cytosol)
   Genes: AP019716_1_2527

5. Butyryl-[acyl-carrier protein]:malonyl-CoA C-acyltransferase(decarboxylating, oxoacyl- and enoyl-reducing) (rxn05322_c0), EC 1.3.1.9
   H+ + NADH + But-2-enoyl-[acyl-carrier protein] -> NAD + Butyryl-ACP  (cytosol)
   Genes: AP019716_1_2532 or AP019716_1_594

6. butyryl-[acyl-carrier protein]:malonyl-[acyl-carrier-protein] C-acyltransferase (decarboxylating) (rxn05346_c0), EC 2.3.1.179, 2.3.1.41
   H+ + Butyryl-ACP + Malonyl-acyl-carrierprotein- -> CO2 + 3-Oxohexanoyl-[acp] + ACP  (cytosol)
   Genes: AP019716_1_2529 or AP019716_1_2530 or AP019716_1_2534 or AP019716_1_594

7. (3R)-3-Hydroxyhexanoyl-[acyl-carrier-protein]:NADP+ oxidoreductase (rxn05337_c0), EC 1.1.1.100
   NADP + D-3-Hydroxyhexanoyl-[acp] <-> H+ + NADPH + 3-Oxohexanoyl-[acp]  (cytosol)
   Genes: AP019716_1_2530 or AP019716_1_594

8. 3-hydroxyacyl-[acyl-carrier-protein] dehydratase (n-C4:0) (rxn07981_c0), EC 4.2.1.59
   (R)-3-Hydroxyacyl-[acyl-carrier protein] <-> H2O + But-2-enoyl-[acyl-carrier protein]  (cytosol)
   Genes: AP019716_1_2527

9. (3R)-3-Hydroxybutanoyl-[acyl-carrier-protein] hydro-lyase (rxn05330_c0), EC 4.2.1.59
   D-3-Hydroxyhexanoyl-[acp] <-> H2O + (2E)-Hexenoyl-[acp]  (cytosol)
   Genes: AP019716_1_2527 or AP019716_1_2530 or AP019716_1_594

10. Hexanoyl-[acyl-carrier protein]:malonyl-CoA C-acyltransferase(decarboxylating, oxoacyl- and enoyl-reducing) (rxn05326_c0), EC 1.3.1.9
   H+ + NADH + (2E)-Hexenoyl-[acp] -> NAD + Hexanoyl-ACP  (cytosol)
   Genes: AP019716_1_2532 or AP019716_1_594

11. hexanoyl-[acyl-carrier protein]:malonyl-[acyl-carrier-protein] C-acyltransferase (decarboxylating) (rxn05350_c0), EC 2.3.1.179, 2.3.1.41
   H+ + Hexanoyl-ACP + Malonyl-acyl-carrierprotein- -> CO2 + 3-oxooctanoyl-acp + ACP  (cytosol)
   Genes: AP019716_1_2529 or AP019716_1_2530 or AP019716_1_2534 or AP019716_1_594

12. (3R)-3-Hydroxyoctanoyl-[acyl-carrier-protein]:NADP+ oxidoreductase (rxn05341_c0), EC 1.1.1.100
   NADP + (R)-3-Hydroxyoctanoyl-[acyl-carrier protein] <-> H+ + NADPH + 3-oxooctanoyl-acp  (cytosol)
   Genes: AP019716_1_2530 or AP019716_1_594

13. (3R)-3-Hydroxypalmitoyl-[acyl-carrier-protein] hydro-lyase (rxn05332_c0), EC 4.2.1.59
   R-3-hydroxypalmitoyl-acyl-carrierprotein- <-> H2O + (2E)-Hexadecenoyl-[acp]  (cytosol)
   Genes: AP019716_1_2527 or AP019716_1_2530 or AP019716_1_594

14. Hexadecanoyl-[acyl-carrier protein]:malonyl-CoA C-acyltransferase(decarboxylating, oxoacyl- and enoyl-reducing) (rxn05328_c0), EC 1.3.1.9
   H+ + NADH + (2E)-Hexadecenoyl-[acp] -> NAD + hexadecanoyl-acp  (cytosol)
   Genes: AP019716_1_2532 or AP019716_1_594

15. trans hexadecenoyl-[acp] reductase (rxn08392_c0), EC 1.3.1.9
   H+ + NADH + (2E)-Hexadecenoyl-[acp] -> NAD + Palmitoyl-ACP  (cytosol)
   Genes: AP019716_1_2532

16. 3-oxoacyl-[acyl-carrier-protein] synthase (n-C18:0) (rxn08001_c0), EC 2.3.1.179, 2.3.1.41
   H+ + Malonyl-acyl-carrierprotein- + Palmitoyl-ACP -> CO2 + ACP + 3-Oxooctadecanoyl-[acyl-carrier protein]  (cytosol)
   Genes: AP019716_1_2529

17. 3-oxoacyl-[acyl-carrier-protein] reductase (n-C18:0) (rxn07992_c0), EC 1.1.1.100
   H+ + NADPH + 3-Oxooctadecanoyl-[acyl-carrier protein] <-> NADP + R-3-Hydroxyoctadecanoyl-acyl-carrierprotein-  (cytosol)
   Genes: AP019716_1_2530

18. 3-hydroxyacyl-[acyl-carrier-protein] dehydratase (n-C18:0) (rxn07979_c0), EC 4.2.1.59
   R-3-Hydroxyoctadecanoyl-acyl-carrierprotein- -> H2O + trans-octadec-2-enoyl-[acyl-carrier protein]  (cytosol)
   Genes: AP019716_1_2527

19. (3R)-3-Hydroxybutanoyl-[acyl-carrier-protein] hydro-lyase (rxn05334_c0), EC 4.2.1.59
   (R)-3-Hydroxyoctanoyl-[acyl-carrier protein] -> H2O + (2E)-Octenoyl-[acp]  (cytosol)
   Genes: AP019716_1_2527 or AP019716_1_2530 or AP019716_1_594

20. Octanoyl-[acyl-carrier protein]:malonyl-CoA C-acyltransferase(decarboxylating, oxoacyl- and enoyl-reducing) (rxn05325_c0), EC 1.3.1.9
   H+ + NADH + (2E)-Octenoyl-[acp] -> NAD + Octanoyl-ACP  (cytosol)
   Genes: AP019716_1_2532 or AP019716_1_594

21. Octanoyl-[acyl-carrier protein]:malonyl-[acyl-carrier-protein] C-acyltransferase (decarboxylating) (rxn05343_c0), EC 2.3.1.179, 2.3.1.41
   H+ + Octanoyl-ACP + Malonyl-acyl-carrierprotein- -> CO2 + 3-oxodecanoyl-acp + ACP  (cytosol)
   Genes: AP019716_1_2529 or AP019716_1_2530 or AP019716_1_2534 or AP019716_1_594

22. (3R)-3-Hydroxydecanoyl-[acyl-carrier-protein]:NADP+ oxidoreductase (rxn05338_c0), EC 1.1.1.100
   H+ + NADPH + 3-oxodecanoyl-acp -> NADP + (R)-3-Hydroxydecanoyl-[acyl-carrier protein]  (cytosol)
   Genes: AP019716_1_2530 or AP019716_1_594

23. (3R)-3-Hydroxybutanoyl-[acyl-carrier-protein] hydro-lyase (rxn05333_c0), EC 4.2.1.59
   (R)-3-Hydroxydecanoyl-[acyl-carrier protein] <-> H2O + (2E)-Decenoyl-[acp]  (cytosol)
   Genes: AP019716_1_2527 or AP019716_1_2530 or AP019716_1_594

24. Decanoyl-[acyl-carrier protein]:malonyl-CoA C-acyltransferase(decarboxylating, oxoacyl- and enoyl-reducing) (rxn05327_c0), EC 1.3.1.9
   H+ + NADH + (2E)-Decenoyl-[acp] -> NAD + Decanoyl-ACP  (cytosol)
   Genes: AP019716_1_2532 or AP019716_1_594

25. Decanoyl-[acyl-carrier protein]:malonyl-[acyl-carrier-protein] C-acyltransferase (decarboxylating) (rxn05348_c0), EC 2.3.1.179, 2.3.1.41
   H+ + Decanoyl-ACP + Malonyl-acyl-carrierprotein- -> CO2 + 3-oxododecanoyl-acp + ACP  (cytosol)
   Genes: AP019716_1_2529 or AP019716_1_2530 or AP019716_1_2534 or AP019716_1_594

26. (3R)-3-Hydroxydodecanoyl-[acyl-carrier-protein]:NADP+ oxidoreductase (rxn05340_c0), EC 1.1.1.100
   NADP + D-3-Hydroxydodecanoyl-[acp] <-> H+ + NADPH + 3-oxododecanoyl-acp  (cytosol)
   Genes: AP019716_1_2530 or AP019716_1_594

27. (3R)-3-Hydroxypalmitoyl-[acyl-carrier-protein] hydro-lyase (rxn05335_c0), EC 4.2.1.59
   HMA <-> H2O + (2E)-Tetradecenoyl-[acp]  (cytosol)
   Genes: AP019716_1_2527 or AP019716_1_2530 or AP019716_1_594

28. Tetradecanoyl-[acyl-carrier protein]:malonyl-CoA C-acyltransferase(decarboxylating, oxoacyl- and enoyl-reducing) (rxn05323_c0), EC 1.3.1.9
   H+ + NADH + (2E)-Tetradecenoyl-[acp] -> NAD + Myristoyl-ACP  (cytosol)
   Genes: AP019716_1_2532 or AP019716_1_594

29. Tetradecanoyl-[acyl-carrier protein]:malonyl-[acyl-carrier-protein] C-acyltransferase (decarboxylating) (rxn05344_c0), EC 2.3.1.179, 2.3.1.41
   H+ + Myristoyl-ACP + Malonyl-acyl-carrierprotein- -> CO2 + 3-oxohexadecanoyl-acp + ACP  (cytosol)
   Genes: AP019716_1_2529 or AP019716_1_2530 or AP019716_1_2534 or AP019716_1_594

30. (3R)-3-Hydroxypalmitoyl-[acyl-carrier-protein]:NADP+ oxidoreductase (rxn05336_c0), EC 1.1.1.100
   NADP + R-3-hydroxypalmitoyl-acyl-carrierprotein- <-> H+ + NADPH + 3-oxohexadecanoyl-acp  (cytosol)
   Genes: AP019716_1_2530 or AP019716_1_594

31. (3R)-3-Hydroxybutanoyl-[acyl-carrier protein]:NADP+ oxidoreductase (rxn05339_c0), EC 1.1.1.100
   NADP + (R)-3-Hydroxybutanoyl-[acyl-carrier protein] <-> H+ + NADPH + Acetoacetyl-ACP  (cytosol)
   Genes: AP019716_1_2530 or AP019716_1_594

32. Acyl-[acyl-carrier-protein]:malonyl-[acyl-carrier-protein] C-acyltransferase (decarboxylating) (rxn05347_c0), EC 2.3.1.179, 2.3.1.41
   H+ + Malonyl-acyl-carrierprotein- + Acetyl-ACP -> CO2 + Acetoacetyl-ACP + ACP  (cytosol)
   Genes: AP019716_1_2529 or AP019716_1_2530 or AP019716_1_2534 or AP019716_1_594

33. 4-methyl-3-oxo-hexanoyl-ACP:NADP+ oxidoreductase (rxn05360_c0), EC 1.1.1.100
   H+ + NADPH + 4-methyl-3-oxo-hexanoyl-ACP <-> NADP + 4-methyl-3-hydroxy-hexanoyl-ACP  (cytosol)
   Genes: AP019716_1_2530

34. 6-methyl-3-oxo-octanoyl-ACP:NADP+ oxidoreductase (rxn05364_c0), EC 1.1.1.100
   H+ + NADPH + 6-methyl-3-oxo-octanoyl-ACP <-> NADP + 6-methyl-3-hydroxy-octanoyl-ACP  (cytosol)
   Genes: AP019716_1_2530

35. 8-methyl-3-oxo-decanoyl-ACP:NADP+ oxidoreductase (rxn05368_c0), EC 1.1.1.100
   H+ + NADPH + 8-methyl-3-oxo-decanoyl-ACP <-> NADP + 8-methyl-3-hydroxy-decanoyl-ACP  (cytosol)
   Genes: AP019716_1_2530

36. 10-methyl-3-oxo-dodecanoyl-ACP:NADP+ oxidoreductase (rxn05372_c0), EC 1.1.1.100
   H+ + NADPH + 10-methyl-3-oxo-dodecanoyl-ACP <-> NADP + 10-methyl-3-hydroxy-dodecanoyl-ACP  (cytosol)
   Genes: AP019716_1_2530

37. 12-methyl-3-oxo-tetra-decanoyl-ACP:NADP+ oxidoreductase (rxn05376_c0), EC 1.1.1.100
   H+ + NADPH + 12-methyl-3-oxo-tetra-decanoyl-ACP <-> NADP + 12-methyl-3-hydroxy-tetra-decanoyl-ACP  (cytosol)
   Genes: AP019716_1_2530

38. 14-methyl-3-oxo-hexa-decanoyl-ACP:NADP+ oxidoreductase (rxn05380_c0), EC 1.1.1.100
   H+ + NADPH + 14-methyl-3-oxo-hexa-decanoyl-ACP <-> NADP + 14-methyl-3-hydroxy-hexa-decanoyl-ACP  (cytosol)
   Genes: AP019716_1_2530

39. 5-methyl-3-oxo-hexanoyl-ACP:NADP+ oxidoreductase (rxn05385_c0), EC 1.1.1.100
   H+ + NADPH + 5-methyl-3-oxo-hexanoyl-ACP <-> NADP + 5-methyl-3-hydroxy-hexanoyl-ACP  (cytosol)
   Genes: AP019716_1_2530

40. 7-methyl-3-oxo-octanoyl-ACP:NADP+ oxidoreductase (rxn05389_c0), EC 1.1.1.100
   H+ + NADPH + 7-methyl-3-oxo-octanoyl-ACP <-> NADP + 7-methyl-3-hydroxy-octanoyl-ACP  (cytosol)
   Genes: AP019716_1_2530

41. 9-methyl-3-oxo-decanoyl-ACP:NADP+ oxidoreductase (rxn05393_c0), EC 1.1.1.100
   H+ + NADPH + 9-methyl-3-oxo-decanoyl-ACP <-> NADP + 9-methyl-3-hydroxy-decanoyl-ACP  (cytosol)
   Genes: AP019716_1_2530

42. 11-methyl-3-oxo-dodecanoyl-ACP:NADP+ oxidoreductase (rxn05397_c0), EC 1.1.1.100
   H+ + NADPH + 11-methyl-3-oxo-dodecanoyl-ACP <-> NADP + 11-methyl-3-hydroxy-dodecanoyl-ACP  (cytosol)
   Genes: AP019716_1_2530

43. 13-methyl-3-oxo-tetra-decanoyl-ACP:NADP+ oxidoreductase (rxn05401_c0), EC 1.1.1.100
   H+ + NADPH + 13-methyl-3-oxo-tetra-decanoyl-ACP <-> NADP + 13-methyl-3-hydroxy-tetra-decanoyl-ACP  (cytosol)
   Genes: AP019716_1_2530

44. 15-methyl-3-oxo-hexa-decanoyl-ACP:NADP+ oxidoreductase (rxn05405_c0), EC 1.1.1.100
   H+ + NADPH + 15-methyl-3-oxo-hexa-decanoyl-ACP <-> NADP + 15-methyl-3-hydroxy-hexa-decanoyl-ACP  (cytosol)
   Genes: AP019716_1_2530

45. 4-methyl-3-oxo-pentanoyl-ACP:NADP+ oxidoreductase (rxn05410_c0), EC 1.1.1.100
   H+ + NADPH + 4-methyl-3-oxo-pentanoyl-ACP <-> NADP + 4-methyl-3-hydroxy-pentanoyl-ACP  (cytosol)
   Genes: AP019716_1_2530

46. 6-methyl-3-oxo-heptanoyl-ACP:NADP+ oxidoreductase (rxn05414_c0), EC 1.1.1.100
   H+ + NADPH + 6-methyl-3-oxo-heptanoyl-ACP <-> NADP + 6-methyl-3-hydroxy-heptanoyl-ACP  (cytosol)
   Genes: AP019716_1_2530

47. 8-methyl-3-oxo-nonanoyl-ACP:NADP+ oxidoreductase (rxn05418_c0), EC 1.1.1.100
   H+ + NADPH + 8-methyl-3-oxo-nonanoyl-ACP <-> NADP + 8-methyl-3-hydroxy-nonanoyl-ACP  (cytosol)
   Genes: AP019716_1_2530

48. 10-methyl-3-oxo-undecanoyl-ACP:NADP+ oxidoreductase (rxn05422_c0), EC 1.1.1.100
   H+ + NADPH + 10-methyl-3-oxo-undecanoyl-ACP <-> NADP + 10-methyl-3-hydroxy-undecanoyl-ACP  (cytosol)
   Genes: AP019716_1_2530

49. 12-methyl-3-oxo-tridecanoyl-ACP:NADP+ oxidoreductase (rxn05426_c0), EC 1.1.1.100
   H+ + NADPH + 12-methyl-3-oxo-tridecanoyl-ACP <-> NADP + 12-methyl-3-hydroxy-tridecanoyl-ACP  (cytosol)
   Genes: AP019716_1_2530

50. 14-methyl-3-oxo-pentadecanoyl-ACP:NADP+ oxidoreductase (rxn05430_c0), EC 1.1.1.100
   H+ + NADPH + 14-methyl-3-oxo-pentadecanoyl-ACP <-> NADP + 14-methyl-3-hydroxy-pentadecanoyl-ACP  (cytosol)
   Genes: AP019716_1_2530

51. 3-Hydroxyoctodecanoyl-ACP:NADP+ oxidoreductase (rxn05461_c0), EC 1.1.1.100
   H+ + NADPH + 3-Oxooctodecanoyl-ACP <-> NADP + 3-Hydroxyoctodecanoyl-ACP  (cytosol)
   Genes: AP019716_1_2530

52. acyl-[acyl-carrier-protein]:NAD+ oxidoreductase (rxn05994_c0), EC 1.3.1.9
   H+ + NADH + trans-2,3-Dehydroacyl-[acyl-carrier protein] -> NAD + Acyl-[acyl-carrier protein]  (cytosol)
   Genes: AP019716_1_2532

53. (3R)-3-Hydroxypalmitoyl-[acyl-carrier protein] hydro-lyase (rxn06698_c0), EC 4.2.1.59
   R-3-hydroxypalmitoyl-acyl-carrierprotein- <-> H2O + 2-Hexadecenoyl-[acyl-carrier protein]  (cytosol)
   Genes: AP019716_1_2527

54. rxn07579 (rxn07579_c0), EC 1.3.1.9
   H+ + NADH + (2E)-Octadecenoyl-[acp] -> NAD + Stearoyl-[acyl-carrier protein]  (cytosol)
   Genes: AP019716_1_2532

55. 3-oxoacyl-[acyl-carrier-protein] synthase (n-C12:1) (rxn07997_c0), EC 2.3.1.179, 2.3.1.41
   H+ + Malonyl-acyl-carrierprotein- + cis-dec-3-enoyl-[acyl-carrier protein] -> CO2 + ACP + 3-oxo-cis-dodec-5-enoyl-[acyl-carrier protein]  (cytosol)
   Genes: AP019716_1_2529

56. 3-oxoacyl-[acyl-carrier-protein] reductase (n-C12:1) (rxn07987_c0), EC 1.1.1.100
   H+ + NADPH + 3-oxo-cis-dodec-5-enoyl-[acyl-carrier protein] <-> NADP + (R)-3-hydroxy-cis-dodec-5-enoyl-[acyl-carrier protein]  (cytosol)
   Genes: AP019716_1_2530

57. 3-hydroxyacyl-[acyl-carrier-protein] dehydratase (n-C12:1) (rxn07976_c0), EC 4.2.1.59
   (R)-3-hydroxy-cis-dodec-5-enoyl-[acyl-carrier protein] -> H2O + trans-3-cis-5-dodecenoyl-[acyl-carrier protein]  (cytosol)
   Genes: AP019716_1_2527

58. enoyl-[acyl-carrier-protein] reductase (NADH) (n-C12:1) (rxn08386_c0), EC 1.3.1.9
   H+ + NADH + trans-3-cis-5-dodecenoyl-[acyl-carrier protein] <-> NAD + cis-dodec-5-enoyl-[acyl-carrier protein]  (cytosol)
   Genes: AP019716_1_2532

59. 3-oxoacyl-[acyl-carrier-protein] synthase (n-C14:1) (rxn07998_c0), EC 2.3.1.179, 2.3.1.41
   H+ + Malonyl-acyl-carrierprotein- + cis-dodec-5-enoyl-[acyl-carrier protein] -> CO2 + ACP + 3-oxo-cis-myristol-7-eoyl-[acyl-carrier protein]  (cytosol)
   Genes: AP019716_1_2529

60. 3-oxoacyl-[acyl-carrier-protein] reductase (n-C14:1) (rxn07989_c0), EC 1.1.1.100
   H+ + NADPH + 3-oxo-cis-myristol-7-eoyl-[acyl-carrier protein] <-> NADP + (R)-3-hydroxy-cis-myristol-7-eoyl-[acyl-carrier protein]  (cytosol)
   Genes: AP019716_1_2530

61. 3-hydroxyacyl-[acyl-carrier-protein] dehydratase (n-C14:1) (rxn07977_c0), EC 4.2.1.59
   (R)-3-hydroxy-cis-myristol-7-eoyl-[acyl-carrier protein] -> H2O + trans-3-cis-7-myristoleoyl-[acyl-carrier protein]  (cytosol)
   Genes: AP019716_1_2527

62. enoyl-[acyl-carrier-protein] reductase (NADH) (n-C14:1) (rxn08390_c0), EC 1.3.1.9
   H+ + NADH + trans-3-cis-7-myristoleoyl-[acyl-carrier protein] <-> NAD + Tetradecenoyl-ACP  (cytosol)
   Genes: AP019716_1_2532

63. 3-oxoacyl-[acyl-carrier-protein] synthase (n-C16:1) (rxn08000_c0), EC 2.3.1.179, 2.3.1.41
   H+ + Malonyl-acyl-carrierprotein- + Tetradecenoyl-ACP -> CO2 + ACP + 3-oxo-cis-palm-9-eoyl-[acyl-carrier protein]  (cytosol)
   Genes: AP019716_1_2529

64. 3-oxoacyl-[acyl-carrier-protein] reductase (n-C16:1) (rxn07991_c0), EC 1.1.1.100
   H+ + NADPH + 3-oxo-cis-palm-9-eoyl-[acyl-carrier protein] <-> NADP + (R)-3-hydroxy-cis-palm-9-eoyl-[acyl-carrier protein]  (cytosol)
   Genes: AP019716_1_2530

65. 3-hydroxyacyl-[acyl-carrier-protein] dehydratase (n-C16:1) (rxn07978_c0), EC 4.2.1.59
   (R)-3-hydroxy-cis-palm-9-eoyl-[acyl-carrier protein] -> H2O + trans-3-cis-9-palmitoleoyl-[acyl-carrier protein]  (cytosol)
   Genes: AP019716_1_2527

66. enoyl-[acyl-carrier-protein] reductase (NADH) (n-C16:1) (rxn08394_c0), EC 1.3.1.9
   H+ + NADH + trans-3-cis-9-palmitoleoyl-[acyl-carrier protein] <-> NAD + Hexadecenoyl-ACP  (cytosol)
   Genes: AP019716_1_2532

67. 3-oxoacyl-[acyl-carrier-protein] synthase (n-C18:1) (rxn08002_c0), EC 2.3.1.179, 2.3.1.41
   H+ + Malonyl-acyl-carrierprotein- + Hexadecenoyl-ACP -> CO2 + ACP + 3-oxo-cis-vacc-11-enoyl-[acyl-carrier protein]  (cytosol)
   Genes: AP019716_1_2529

68. 3-oxoacyl-[acyl-carrier-protein] reductase (n-C18:1) (rxn07993_c0), EC 1.1.1.100
   H+ + NADPH + 3-oxo-cis-vacc-11-enoyl-[acyl-carrier protein] <-> NADP + (R)-3-hydroxy-cis-vacc-11-enoyl-[acyl-carrier protein]  (cytosol)
   Genes: AP019716_1_2530

69. 3-hydroxyacyl-[acyl-carrier-protein] dehydratase (n-C18:1) (rxn07980_c0), EC 4.2.1.59
   (R)-3-hydroxy-cis-vacc-11-enoyl-[acyl-carrier protein] -> H2O + trans-3-cis-11-vacceoyl-[acyl-carrier protein]  (cytosol)
   Genes: AP019716_1_2527

70. enoyl-[acyl-carrier-protein] reductase (NADH) (n-C18:1) (rxn08398_c0), EC 1.3.1.9
   H+ + NADH + trans-3-cis-11-vacceoyl-[acyl-carrier protein] <-> NAD + Octadecenoyl-ACP  (cytosol)
   Genes: AP019716_1_2532

71. acyl-CoA oxidase (octadecanoyl-CoA), peroxisomal (rxn09475_c0), EC 1.3.3.6
   H+ + O2 + strcoa -> H2O2 + (2E)-Octadecenoyl-CoA  (cytosol)
   Genes: AP019716_1_455

72. acyl-CoA oxidase (hexadecanoyl-CoA), peroxisomal (rxn09476_c0), EC 1.3.3.6
   O2 + Palmitoyl-CoA -> H2O2 + (2E)-Hexadecenoyl-CoA  (cytosol)
   Genes: AP019716_1_455

73. acyl-CoA oxidase (rxn09477_c0), EC 1.3.3.6
   O2 + Myristoyl-CoA -> H2O2 + (2E)-Tetradecenoyl-CoA  (cytosol)
   Genes: AP019716_1_455

74. acyl-CoA oxidase (dodecanoyl-CoA), peroxisomal (rxn09478_c0), EC 1.3.3.6
   O2 + Lauroyl-CoA -> H2O2 + (2E)-Dodecenoyl-CoA  (cytosol)
   Genes: AP019716_1_455

75. acyl-CoA oxidase (decanoyl-CoA), peroxisomal (rxn09479_c0), EC 1.3.3.6
   O2 + Decanoyl-CoA -> H2O2 + (2E)-Decenoyl-CoA  (cytosol)
   Genes: AP019716_1_455

76. b-ketoacyl synthetase (Iso-C14:0) (rxn13667_c0), EC 2.3.1.179, 2.3.1.41
   12 H+ + 8 NADPH + 4 Malonyl-acyl-carrierprotein- + Iso-C6:0 ACP -> 4 H2O + 4 CO2 + 8 NADP + 4 ACP + Iso-C14:0 ACP  (cytosol)
   Genes: AP019716_1_2529

77. b-ketoacyl synthetase (Iso-C15:0) (rxn13668_c0), EC 2.3.1.179, 2.3.1.41
   12 H+ + 8 NADPH + 4 Malonyl-acyl-carrierprotein- + Iso-C7:0 ACP -> 4 H2O + 4 CO2 + 8 NADP + 4 ACP + iso-C15:0 ACP  (cytosol)
   Genes: AP019716_1_2529

78. b-ketoacyl synthetase (C15:0) (rxn13669_c0), EC 2.3.1.179, 2.3.1.41
   15 H+ + 10 NADPH + 5 Malonyl-acyl-carrierprotein- + Fatty Acid (n-C5:0 ACP) -> 5 H2O + 5 CO2 + 10 NADP + 5 ACP + pentadecanoyl-ACP (n-C15:0ACP)  (cytosol)
   Genes: AP019716_1_2529

79. b-ketoacyl synthetase (Iso-C16:0) (rxn13671_c0), EC 2.3.1.179, 2.3.1.41
   15 H+ + 10 NADPH + 5 Malonyl-acyl-carrierprotein- + Iso-C6:0 ACP -> 5 H2O + 5 CO2 + 10 NADP + 5 ACP + Iso-C16:0 ACP  (cytosol)
   Genes: AP019716_1_2529

80. b-ketoacyl synthetase (C17:0) (rxn13673_c0), EC 2.3.1.179, 2.3.1.41
   18 H+ + 12 NADPH + 6 Malonyl-acyl-carrierprotein- + Fatty Acid (n-C5:0 ACP) -> 6 H2O + 6 CO2 + 12 NADP + 6 ACP + heptadecanoyl-ACP (n-C17:0ACP)  (cytosol)
   Genes: AP019716_1_2529

Genes: AP019716_1_2532, AP019716_1_594, AP019716_1_2527, AP019716_1_2530, AP019716_1_2529, AP019716_1_2534, AP019716_1_455